A KEGG organism pathway
Organism: Chitinirhabdus sediminis (Prokaryotes > Bacteria > Betaproteobacteria > Chitinirhabdus)
The steps and any description are KEGG's general ones. This genome's genes are matched to them by orthology.
Only part of this genome's gene assignments is listed here.

## Reaction sequence 1 (genes listed for only part of it)
Step 1: Palmitoyl-CoA <=> trans-Hexadec-2-enoyl-CoA. Palmitoyl-CoA + FAD <=> trans-Hexadec-2-enoyl-CoA + FADH2 (R01279, EC 1.3.99.-). Catalysed by acyl-CoA dehydrogenase: ACTSKR_10010.
Step 2: trans-Hexadec-2-enoyl-CoA <=> (S)-3-Hydroxyhexadecanoyl-CoA. Reaction R04738.
Step 3: (S)-3-Hydroxyhexadecanoyl-CoA <=> 3-Oxopalmitoyl-CoA. Reaction R04737.
Step 4: 3-Oxopalmitoyl-CoA <=> Tetradecanoyl-CoA + Acetyl-CoA. Tetradecanoyl-CoA + Acetyl-CoA <=> CoA + 3-Oxopalmitoyl-CoA (R03991, EC 2.3.1.16). Catalysed by acetyl-CoA acyltransferase: ACTSKR_09995.
Step 5: Tetradecanoyl-CoA <=> trans-Tetradec-2-enoyl-CoA. Tetradecanoyl-CoA + FAD <=> trans-Tetradec-2-enoyl-CoA + FADH2 (R03990, EC 1.3.99.-). Catalysed by acyl-CoA dehydrogenase: ACTSKR_10010.
Step 6: trans-Tetradec-2-enoyl-CoA <=> (S)-3-Hydroxytetradecanoyl-CoA. Reaction R04740.
Step 7: (S)-3-Hydroxytetradecanoyl-CoA <=> 3-Oxotetradecanoyl-CoA. Reaction R04739.
Step 8: 3-Oxotetradecanoyl-CoA <=> Lauroyl-CoA + Acetyl-CoA. Lauroyl-CoA + Acetyl-CoA <=> CoA + 3-Oxotetradecanoyl-CoA (R03858, EC 2.3.1.16). Catalysed by acetyl-CoA acyltransferase: ACTSKR_09995.
Step 9: Lauroyl-CoA <=> 2-trans-Dodecenoyl-CoA. Lauroyl-CoA + FAD <=> 2-trans-Dodecenoyl-CoA + FADH2 (R03857, EC 1.3.99.-). Catalysed by acyl-CoA dehydrogenase: ACTSKR_10010.
Step 10: 2-trans-Dodecenoyl-CoA <=> (S)-3-Hydroxydodecanoyl-CoA. Reaction R04170.
Step 11: (S)-3-Hydroxydodecanoyl-CoA <=> 3-Oxododecanoyl-CoA. Reaction R04741.
Step 12: 3-Oxododecanoyl-CoA <=> Decanoyl-CoA + Acetyl-CoA. Decanoyl-CoA + Acetyl-CoA <=> CoA + 3-Oxododecanoyl-CoA (R04742, EC 2.3.1.16). Catalysed by acetyl-CoA acyltransferase: ACTSKR_09995.
Step 13: Decanoyl-CoA <=> trans-Dec-2-enoyl-CoA. Decanoyl-CoA + FAD <=> trans-Dec-2-enoyl-CoA + FADH2 (R04754, EC 1.3.99.-). Catalysed by acyl-CoA dehydrogenase: ACTSKR_10010.
Step 14: trans-Dec-2-enoyl-CoA <=> (S)-Hydroxydecanoyl-CoA. Reaction R04744.
Step 15: (S)-Hydroxydecanoyl-CoA <=> 3-Oxodecanoyl-CoA. Reaction R04743.
Step 16: 3-Oxodecanoyl-CoA <=> Octanoyl-CoA + Acetyl-CoA. Octanoyl-CoA + Acetyl-CoA <=> CoA + 3-Oxodecanoyl-CoA (R03778, EC 2.3.1.16). Catalysed by acetyl-CoA acyltransferase: ACTSKR_09995.
Step 17: Octanoyl-CoA <=> trans-Oct-2-enoyl-CoA. Octanoyl-CoA + FAD <=> trans-Oct-2-enoyl-CoA + FADH2 (R03777, EC 1.3.99.-). Catalysed by acyl-CoA dehydrogenase: ACTSKR_10010.
Step 18: trans-Oct-2-enoyl-CoA <=> (S)-3-Hydroxyoctanoyl-CoA. Reaction R04746.
Step 19: (S)-3-Hydroxyoctanoyl-CoA <=> 3-Oxooctanoyl-CoA. Reaction R04745.
Step 20: 3-Oxooctanoyl-CoA <=> Hexanoyl-CoA + Acetyl-CoA. Hexanoyl-CoA + Acetyl-CoA <=> CoA + 3-Oxooctanoyl-CoA (R04747, EC 2.3.1.16). Catalysed by acetyl-CoA acyltransferase: ACTSKR_09995.
Step 21: Hexanoyl-CoA <=> trans-Hex-2-enoyl-CoA. Hexanoyl-CoA + FAD <=> trans-Hex-2-enoyl-CoA + FADH2 (R04751, EC 1.3.99.-). Catalysed by acyl-CoA dehydrogenase: ACTSKR_10010.
Step 22: trans-Hex-2-enoyl-CoA <=> (S)-Hydroxyhexanoyl-CoA. Reaction R04749.
Step 23: (S)-Hydroxyhexanoyl-CoA <=> 3-Oxohexanoyl-CoA. Reaction R04748.
Step 24: 3-Oxohexanoyl-CoA <=> Butanoyl-CoA + Acetyl-CoA. Acetyl-CoA + Butanoyl-CoA <=> CoA + 3-Oxohexanoyl-CoA (R01177, EC 2.3.1.16). Catalysed by acetyl-CoA acyltransferase: ACTSKR_09995.
Step 25: Butanoyl-CoA <=> Crotonoyl-CoA. Butanoyl-CoA + FAD <=> FADH2 + Crotonoyl-CoA (R01175, EC 1.3.99.-). Catalysed by acyl-CoA dehydrogenase: ACTSKR_10010.
Step 26: Crotonoyl-CoA <=> (S)-3-Hydroxybutanoyl-CoA. Reaction R03026.
Step 27: (S)-3-Hydroxybutanoyl-CoA <=> Acetoacetyl-CoA. Reaction R01975.
Step 28: Acetoacetyl-CoA <=> Acetyl-CoA. 2 Acetyl-CoA <=> CoA + Acetoacetyl-CoA (R00238, EC 2.3.1.16). Catalysed by acetyl-CoA acyltransferase: ACTSKR_09995.

## Reaction sequence 2 (genes listed for only part of it)
Step 1: ADP <=> dADP. Reaction R02017.
Step 2: dADP <=> dATP. ATP + dADP <=> ADP + dATP (R01137, EC 2.7.4.6). Catalysed by nucleoside-diphosphate kinase: ndk (ACTSKR_08220).
Step 3: New starting compound: GDP <=> dGDP. Reaction R02019.
Step 4: dGDP <=> dGTP. ATP + dGDP <=> ADP + dGTP (R01857, EC 2.7.4.6). Catalysed by nucleoside-diphosphate kinase: ndk.
Step 5: New starting compound: CDP <=> dCDP. Reaction R02024.
Step 6: dCDP <=> dCTP. ATP + dCDP <=> ADP + dCTP (R02326, EC 2.7.4.6). Catalysed by nucleoside-diphosphate kinase: ndk.
Step 7: New starting compound: UDP <=> dUDP. Reaction R02018.
Step 8: dUDP <=> dUTP. ATP + dUDP <=> ADP + dUTP (R02331, EC 2.7.4.6). Catalysed by nucleoside-diphosphate kinase: ndk.

## Reaction sequence 3 (genes listed for only part of it)
Step 1: IMP <=> Xanthosine 5'-phosphate. Reaction R01130.
Step 2: Xanthosine 5'-phosphate <=> GMP. ATP + Xanthosine 5'-phosphate + Ammonia <=> AMP + Diphosphate + GMP (R01230, EC 6.3.5.2). Catalysed by GMP synthase (glutamine-hydrolysing): guaA (ACTSKR_09110). Alternatively: ATP + Xanthosine 5'-phosphate + L-Glutamine + H2O <=> AMP + Diphosphate + GMP + L-Glutamate (R01231, EC 6.3.5.2). Catalysed by GMP synthase (glutamine-hydrolysing): guaA.
Step 3: GMP <=> GDP. Reaction R00332.
Step 4: GDP <=> GTP. ATP + GDP <=> ADP + GTP (R00330, EC 2.7.4.6). Catalysed by nucleoside-diphosphate kinase: ndk.

## Reaction sequence 4 (genes listed for only part of it)
Step 1: UMP <=> UDP. ATP + UMP <=> ADP + UDP (R00158, EC 2.7.4.22). Catalysed by uridylate kinase: pyrH (ACTSKR_09315).
Step 2: UDP <=> UTP. ATP + UDP <=> ADP + UTP (R00156, EC 2.7.4.6). Catalysed by nucleoside-diphosphate kinase: ndk.
Step 3: UTP <=> CTP. Reaction R00571 or R00573.
Step 4: CTP <=> CDP. ATP + CDP <=> ADP + CTP (R00570, EC 2.7.4.6). Catalysed by nucleoside-diphosphate kinase: ndk.

## Reaction sequence 5 (genes listed for only part of it)
Step 1: Glycine + Lipoylprotein <=> [Protein]-S8-aminomethyldihydrolipoyllysine + CO2. Reaction R03425.
Step 2: [Protein]-S8-aminomethyldihydrolipoyllysine + Tetrahydrofolate <=> Dihydrolipoylprotein + 5,10-Methylenetetrahydrofolate + Ammonia (R04125, EC 2.1.2.10). Catalysed by glycine cleavage system T protein (aminomethyltransferase): gcvT (ACTSKR_00695).
Step 3: Dihydrolipoylprotein <=> Lipoylprotein. Dihydrolipoylprotein + NAD+ <=> Lipoylprotein + NADH + H+ (R03815, EC 1.8.1.4). Catalysed by dihydrolipoyl dehydrogenase: lpdA (ACTSKR_13720).
Step 4: From the substrate of step 2: Glycine + Tetrahydrofolate <=> Ammonia + 5,10-Methylenetetrahydrofolate. Glycine + Tetrahydrofolate + NAD+ <=> 5,10-Methylenetetrahydrofolate + Ammonia + CO2 + NADH + H+ (R01221, EC 1.4.1.27). Catalysed by dihydrolipoyl dehydrogenase: lpdA; glycine cleavage system T protein (aminomethyltransferase): gcvT.

## Reaction sequence 6 (genes listed for only part of it)
Step 1: L-Methionine <=> S-Adenosyl-L-methionine. Orthophosphate + Diphosphate + S-Adenosyl-L-methionine <=> ATP + L-Methionine + H2O (R00177, EC 2.5.1.6). Catalysed by S-adenosylmethionine synthetase: metK (ACTSKR_15855).
Step 2: S-Adenosyl-L-methionine <=> S-Adenosyl-L-homocysteine. Reaction R04858.
Step 3: S-Adenosyl-L-homocysteine <=> L-Homocysteine. S-Adenosyl-L-homocysteine + H2O <=> Adenosine + L-Homocysteine (R00192, EC 3.13.2.1). Catalysed by adenosylhomocysteinase: ahcY (ACTSKR_15910).
Step 4: L-Serine + L-Homocysteine <=> L-Cystathionine. Reaction R01290.

## Reaction sequence 7 (genes listed for only part of it)
Step 1: beta-D-Glucose 6-phosphate <=> D-Glucono-1,5-lactone 6-phosphate. Reaction R02736 or R10907.
Step 2: D-Glucono-1,5-lactone 6-phosphate <=> 6-Phospho-D-gluconate. Reaction R02035.
Step 3: 6-Phospho-D-gluconate <=> D-Ribulose 5-phosphate. 6-Phospho-D-gluconate + NADP+ <=> D-Ribulose 5-phosphate + CO2 + NADPH + H+ (R01528, EC 1.1.1.44). Catalysed by 6-phosphogluconate dehydrogenase: gndA (ACTSKR_06965). Alternatively: 6-Phospho-D-gluconate + NAD+ <=> D-Ribulose 5-phosphate + CO2 + NADH + H+ (R10221, EC 1.1.1.343). Catalysed by 6-phosphogluconate dehydrogenase: gndA.

## Further reactions
Acetyl-[acyl-carrier protein] + Malonyl-[acyl-carrier protein] <=> Acetoacetyl-[acp]. Acetyl-[acyl-carrier protein] + Malonyl-[acyl-carrier protein] <=> Acetoacetyl-[acp] + CO2 + Acyl-carrier protein (R04355, EC 2.3.1.179). Catalysed by 3-oxoacyl-[acyl-carrier-protein] synthase II: fabF (ACTSKR_04665).
Butyryl-[acp] + Malonyl-[acyl-carrier protein] <=> 3-Oxohexanoyl-[acp]. Butyryl-[acp] + Malonyl-[acyl-carrier protein] <=> 3-Oxohexanoyl-[acp] + CO2 + Acyl-carrier protein (R04952, EC 2.3.1.179). Catalysed by 3-oxoacyl-[acyl-carrier-protein] synthase II: fabF.
Hexanoyl-[acp] + Malonyl-[acyl-carrier protein] <=> 3-Oxooctanoyl-[acp]. Hexanoyl-[acp] + Malonyl-[acyl-carrier protein] <=> 3-Oxooctanoyl-[acp] + CO2 + Acyl-carrier protein (R04957, EC 2.3.1.179). Catalysed by 3-oxoacyl-[acyl-carrier-protein] synthase II: fabF.
Octanoyl-[acp] + Malonyl-[acyl-carrier protein] <=> 3-Oxodecanoyl-[acp]. Octanoyl-[acp] + Malonyl-[acyl-carrier protein] <=> 3-Oxodecanoyl-[acp] + CO2 + Acyl-carrier protein (R04960, EC 2.3.1.179). Catalysed by 3-oxoacyl-[acyl-carrier-protein] synthase II: fabF.
Decanoyl-[acp] + Malonyl-[acyl-carrier protein] <=> 3-Oxododecanoyl-[acp]. Decanoyl-[acp] + Malonyl-[acyl-carrier protein] <=> 3-Oxododecanoyl-[acp] + CO2 + Acyl-carrier protein (R04963, EC 2.3.1.179). Catalysed by 3-oxoacyl-[acyl-carrier-protein] synthase II: fabF.
Dodecanoyl-[acyl-carrier protein] + Malonyl-[acyl-carrier protein] <=> 3-Oxotetradecanoyl-[acp]. Dodecanoyl-[acyl-carrier protein] + Malonyl-[acyl-carrier protein] <=> 3-Oxotetradecanoyl-[acp] + CO2 + Acyl-carrier protein (R04726, EC 2.3.1.179). Catalysed by 3-oxoacyl-[acyl-carrier-protein] synthase II: fabF.
Tetradecanoyl-[acp] + Malonyl-[acyl-carrier protein] <=> 3-Oxohexadecanoyl-[acp]. Tetradecanoyl-[acp] + Malonyl-[acyl-carrier protein] <=> 3-Oxohexadecanoyl-[acp] + CO2 + Acyl-carrier protein (R04968, EC 2.3.1.179). Catalysed by 3-oxoacyl-[acyl-carrier-protein] synthase II: fabF.
Acetaldehyde <=> Acetyl-CoA. Acetaldehyde + CoA + NAD+ <=> Acetyl-CoA + NADH + H+ (R00228, EC 1.2.1.10). Catalysed by acetaldehyde dehydrogenase / alcohol dehydrogenase: adhE (ACTSKR_09465).
3-Oxo-OPC8-CoA <=> OPC6-CoA. OPC6-CoA + Acetyl-CoA <=> CoA + 3-Oxo-OPC8-CoA (R07891, EC 2.3.1.16). Catalysed by acetyl-CoA acyltransferase: ACTSKR_09995.
3-Oxo-OPC6-CoA <=> OPC4-CoA. OPC4-CoA + Acetyl-CoA <=> CoA + 3-Oxo-OPC6-CoA (R07895, EC 2.3.1.16). Catalysed by acetyl-CoA acyltransferase: ACTSKR_09995.
3-Oxo-OPC4-CoA <=> (+)-7-Isojasmonic acid CoA. (+)-7-Isojasmonic acid CoA + Acetyl-CoA <=> CoA + 3-Oxo-OPC4-CoA (R07899, EC 2.3.1.16). Catalysed by acetyl-CoA acyltransferase: ACTSKR_09995.
Succinate <=> Succinyl-CoA. ATP + Succinate + CoA <=> ADP + Orthophosphate + Succinyl-CoA (R00405, EC 6.2.1.5). Catalysed by succinyl-CoA synthetase alpha subunit: sucD (ACTSKR_09045); succinyl-CoA synthetase beta subunit: sucC (ACTSKR_09040).
Isocitrate <=> cis-Aconitate. Isocitrate <=> cis-Aconitate + H2O (R01900, EC 4.2.1.3). Catalysed by aconitate hydratase 2 / 2-methylisocitrate dehydratase: acnB (ACTSKR_11540).
cis-Aconitate <=> Citrate. Citrate <=> cis-Aconitate + H2O (R01325, EC 4.2.1.3). Catalysed by aconitate hydratase 2 / 2-methylisocitrate dehydratase: acnB.
3-Phospho-D-glyceroyl phosphate <=> D-Glyceraldehyde 3-phosphate. D-Glyceraldehyde 3-phosphate + Orthophosphate + NAD+ <=> 3-Phospho-D-glyceroyl phosphate + NADH + H+ (R01061, EC 1.2.1.12). Catalysed by glyceraldehyde 3-phosphate dehydrogenase (phosphorylating): gap (ACTSKR_13675).
5'-Phosphoribosyl-N-formylglycinamide <=> 2-(Formamido)-N1-(5'-phosphoribosyl)acetamidine. ATP + 5'-Phosphoribosyl-N-formylglycinamide + L-Glutamine + H2O <=> ADP + Orthophosphate + 2-(Formamido)-N1-(5'-phosphoribosyl)acetamidine + L-Glutamate (R04463, EC 6.3.5.3). Catalysed by phosphoribosylformylglycinamidine synthase: purL (ACTSKR_04570).
2-(Formamido)-N1-(5'-phosphoribosyl)acetamidine <=> Aminoimidazole ribotide. ATP + 2-(Formamido)-N1-(5'-phosphoribosyl)acetamidine <=> ADP + Orthophosphate + Aminoimidazole ribotide (R04208, EC 6.3.3.1). Catalysed by phosphoribosylformylglycinamidine cyclo-ligase: purM (ACTSKR_15575).
Pyruvate <=> (S)-2-Acetolactate. (S)-2-Acetolactate + CO2 <=> 2 Pyruvate (R00226, EC 2.2.1.6). Catalysed by acetolactate synthase I/III small subunit: ilvN (ACTSKR_03205).
2-Oxobutanoate <=> (S)-2-Aceto-2-hydroxybutanoate. Pyruvate + 2-Oxobutanoate <=> (S)-2-Aceto-2-hydroxybutanoate + CO2 (R08648, EC 2.2.1.6). Catalysed by acetolactate synthase I/III small subunit: ilvN.
Phosphoenolpyruvate <=> Pyruvate. ATP + Pyruvate <=> ADP + Phosphoenolpyruvate (R00200, EC 2.7.1.40). Catalysed by pyruvate kinase: pyk (ACTSKR_07100).
3-(Imidazol-4-yl)-2-oxopropyl phosphate <=> L-Histidinol phosphate. L-Histidinol phosphate + 2-Oxoglutarate <=> 3-(Imidazol-4-yl)-2-oxopropyl phosphate + L-Glutamate (R03243, EC 2.6.1.9). Catalysed by histidinol-phosphate aminotransferase: hisC (ACTSKR_04610), hisC (ACTSKR_06760).
L-Glutamate <=> L-Glutamyl-tRNA(Glu). tRNA(Glu) + L-Glutamate + ATP <=> L-Glutamyl-tRNA(Glu) + Diphosphate + AMP (R05578, EC 6.1.1.17). Catalysed by glutamyl-tRNA synthetase: gltX (ACTSKR_13200).
L-Glutamyl-tRNA(Glu) <=> (S)-4-Amino-5-oxopentanoate. L-Glutamyl-tRNA(Glu) + NADPH + H+ <=> (S)-4-Amino-5-oxopentanoate + tRNA(Glu) + NADP+ (R04109, EC 1.2.1.70). Catalysed by glutamyl-tRNA reductase: hemA (ACTSKR_15230).
Malonyl-[acp] methyl ester <=> 3-Ketoglutaryl-[acp] methyl ester. Malonyl-[acp] methyl ester + Malonyl-[acyl-carrier protein] <=> 3-Ketoglutaryl-[acp] methyl ester + CO2 + Acyl-carrier protein (R10115, EC 2.3.1.179). Catalysed by 3-oxoacyl-[acyl-carrier-protein] synthase II: fabF.
Glutaryl-[acp] methyl ester <=> 3-Ketopimeloyl-[acp] methyl ester. Glutaryl-[acp] methyl ester + Malonyl-[acyl-carrier protein] <=> 3-Ketopimeloyl-[acp] methyl ester + CO2 + Acyl-carrier protein (R10119, EC 2.3.1.179). Catalysed by 3-oxoacyl-[acyl-carrier-protein] synthase II: fabF.
Pimeloyl-[acyl-carrier protein] methyl ester <=> Pimeloyl-[acyl-carrier protein]. Pimeloyl-[acyl-carrier protein] methyl ester + H2O <=> Pimeloyl-[acyl-carrier protein] + Methanol (R09725, EC 3.1.1.85). Catalysed by pimeloyl-[acyl-carrier protein] methyl ester esterase: bioH (ACTSKR_15335).
GTP <=> 2,5-Diamino-6-(5-phospho-D-ribosylamino)pyrimidin-4(3H)-one. GTP + 4 H2O <=> Formate + 2,5-Diamino-6-(5-phospho-D-ribosylamino)pyrimidin-4(3H)-one + 2 Orthophosphate (R00425, EC 3.5.4.25). Catalysed by 3,4-dihydroxy 2-butanone 4-phosphate synthase / GTP cyclohydrolase II: ribBA (ACTSKR_05135).
D-Ribulose 5-phosphate <=> L-3,4-Dihydroxybutan-2-one 4-phosphate. D-Ribulose 5-phosphate <=> L-3,4-Dihydroxybutan-2-one 4-phosphate + Formate (R07281, EC 4.1.99.12). Catalysed by 3,4-dihydroxy 2-butanone 4-phosphate synthase / GTP cyclohydrolase II: ribBA.
Thiamin monophosphate <=> Thiamin diphosphate. ATP + Thiamin monophosphate <=> ADP + Thiamin diphosphate (R00617, EC 2.7.4.16). Catalysed by thiamine-monophosphate kinase: thiL (ACTSKR_05150).
4-Phospho-L-aspartate <=> L-Aspartate 4-semialdehyde. L-Aspartate 4-semialdehyde + Orthophosphate + NADP+ <=> 4-Phospho-L-aspartate + NADPH + H+ (R02291, EC 1.2.1.11). Catalysed by aspartate-semialdehyde dehydrogenase: asd (ACTSKR_15785).
(2S,4S)-4-Hydroxy-2,3,4,5-tetrahydrodipicolinate <=> 2,3,4,5-Tetrahydrodipicolinate. 2,3,4,5-Tetrahydrodipicolinate + NAD+ + H2O <=> (2S,4S)-4-Hydroxy-2,3,4,5-tetrahydrodipicolinate + NADH + H+ (R04198, EC 1.17.1.8). Catalysed by 4-hydroxy-tetrahydrodipicolinate reductase: dapB (ACTSKR_12345).
(2S,4S)-4-Hydroxy-2,3,4,5-tetrahydrodipicolinate <=> 2,3,4,5-Tetrahydrodipicolinate. 2,3,4,5-Tetrahydrodipicolinate + NADP+ + H2O <=> (2S,4S)-4-Hydroxy-2,3,4,5-tetrahydrodipicolinate + NADPH + H+ (R04199, EC 1.17.1.8). Catalysed by 4-hydroxy-tetrahydrodipicolinate reductase: dapB.
2,3,4,5-Tetrahydrodipicolinate <=> N-Succinyl-2-L-amino-6-oxoheptanedioate. Succinyl-CoA + 2,3,4,5-Tetrahydrodipicolinate + H2O <=> CoA + N-Succinyl-2-L-amino-6-oxoheptanedioate (R04365, EC 2.3.1.117). Catalysed by 2,3,4,5-tetrahydropyridine-2,6-dicarboxylate N-succinyltransferase: dapD (ACTSKR_09240).
3-Oxoadipyl-CoA <=> Succinyl-CoA. Succinyl-CoA + Acetyl-CoA <=> CoA + 3-Oxoadipyl-CoA (R00829, EC 2.3.1.16). Catalysed by acetyl-CoA acyltransferase: ACTSKR_09995.
(Z)-But-2-ene-1,2,3-tricarboxylate <=> (2S,3R)-3-Hydroxybutane-1,2,3-tricarboxylate. (2S,3R)-3-Hydroxybutane-1,2,3-tricarboxylate <=> (Z)-But-2-ene-1,2,3-tricarboxylate + H2O (R04425, EC 4.2.1.99). Catalysed by aconitate hydratase 2 / 2-methylisocitrate dehydratase: acnB.
(2S,3R)-3-Hydroxybutane-1,2,3-tricarboxylate <=> Succinate. (2S,3R)-3-Hydroxybutane-1,2,3-tricarboxylate <=> Pyruvate + Succinate (R00409, EC 4.1.3.30). Catalysed by isocitrate/methylisocitrate lyase: aceA (ACTSKR_14645).
Enzyme N6-(dihydrolipoyl)lysine <=> Enzyme N6-(lipoyl)lysine. Enzyme N6-(dihydrolipoyl)lysine + NAD+ <=> Enzyme N6-(lipoyl)lysine + NADH + H+ (R07618, EC 1.8.1.4). Catalysed by dihydrolipoyl dehydrogenase: lpdA.
N-Acetyl-L-glutamate <=> N-Acetyl-L-glutamate 5-phosphate. ATP + N-Acetyl-L-glutamate <=> ADP + N-Acetyl-L-glutamate 5-phosphate (R02649, EC 2.7.2.8). Catalysed by acetylglutamate kinase: argB (ACTSKR_03375).
Anthraniloyl-CoA <=> 2-Methylquinolin-4-ol. Anthraniloyl-CoA + 2 Malonyl-CoA <=> 2-Methylquinolin-4-ol + 3 CO2 + 3 CoA (R12049, EC 2.3.1.-). Catalysed by acyl carrier protein: acpP (ACTSKR_04660).
7-Carboxy-7-carbaguanine <=> 7-Cyano-7-carbaguanine. 2 ATP + Ammonia + 7-Carboxy-7-carbaguanine <=> 2 AMP + 2 Diphosphate + 7-Cyano-7-carbaguanine (R09978, EC 6.3.4.20). Catalysed by 7-cyano-7-deazaguanine synthase: queC (ACTSKR_02475).
2-Dehydro-3-deoxy-D-arabino-heptonate 7-phosphate <=> 3-Dehydroquinate. 2-Dehydro-3-deoxy-D-arabino-heptonate 7-phosphate <=> 3-Dehydroquinate + Orthophosphate (R03083, EC 4.2.3.4). Catalysed by 3-dehydroquinate synthase: aroB (ACTSKR_16295).
Acetate <=> Acetyl-CoA. ATP + Acetate + CoA <=> AMP + Diphosphate + Acetyl-CoA (R00235, EC 6.2.1.1). Catalysed by acetyl-CoA synthetase: acs (ACTSKR_04815).
O-Phospho-4-hydroxy-L-threonine <=> 2-Amino-3-oxo-4-phosphonooxybutyrate. O-Phospho-4-hydroxy-L-threonine + NAD+ <=> 2-Amino-3-oxo-4-phosphonooxybutyrate + NADH + H+ (R05681, EC 1.1.1.262). Catalysed by 4-hydroxythreonine-4-phosphate dehydrogenase: pdxA (ACTSKR_14960).
2-Amino-3-oxo-4-phosphonooxybutyrate <=> 3-Amino-2-oxopropyl phosphate. 2-Amino-3-oxo-4-phosphonooxybutyrate <=> 3-Amino-2-oxopropyl phosphate + CO2 (R07406, EC 1.1.1.262). Catalysed by 4-hydroxythreonine-4-phosphate dehydrogenase: pdxA.
L-Glutamine <=> Carbamoyl phosphate. 2 ATP + L-Glutamine + HCO3- + H2O <=> 2 ADP + Orthophosphate + L-Glutamate + Carbamoyl phosphate (R00575, EC 6.3.5.5). Catalysed by carbamoyl-phosphate synthase large subunit: carB (ACTSKR_14345).
Orotate + 5-Phospho-alpha-D-ribose 1-diphosphate <=> Orotidine 5'-phosphate. Orotidine 5'-phosphate + Diphosphate <=> Orotate + 5-Phospho-alpha-D-ribose 1-diphosphate (R01870, EC 2.4.2.10). Catalysed by orotate phosphoribosyltransferase: pyrE (ACTSKR_00940).
Isocitrate <=> Glyoxylate. Isocitrate <=> Succinate + Glyoxylate (R00479, EC 4.1.3.1). Catalysed by isocitrate/methylisocitrate lyase: aceA.
L-Threonine <=> 2-Oxobutanoate. L-Threonine <=> 2-Oxobutanoate + Ammonia (R00996, EC 4.3.1.19). Catalysed by threonine dehydratase: ilvA (ACTSKR_01980).
dTMP <=> dTDP. ATP + dTMP <=> ADP + dTDP (R02094, EC 2.7.4.9). Catalysed by dTMP kinase: tmk (ACTSKR_14515).
dTDP <=> dTTP. ATP + dTDP <=> ADP + dTTP (R02093, EC 2.7.4.6). Catalysed by nucleoside-diphosphate kinase: ndk.
alpha-D-Glucosamine 1-phosphate <=> N-Acetyl-alpha-D-glucosamine 1-phosphate. Acetyl-CoA + alpha-D-Glucosamine 1-phosphate <=> CoA + N-Acetyl-alpha-D-glucosamine 1-phosphate (R05332, EC 2.3.1.157). Catalysed by bifunctional UDP-N-acetylglucosamine pyrophosphorylase / glucosamine-1-phosphate N-acetyltransferase: glmU (ACTSKR_00755).
N-Acetyl-alpha-D-glucosamine 1-phosphate <=> UDP-N-acetyl-alpha-D-glucosamine. UTP + N-Acetyl-alpha-D-glucosamine 1-phosphate <=> Diphosphate + UDP-N-acetyl-alpha-D-glucosamine (R00416, EC 2.7.7.23). Catalysed by bifunctional UDP-N-acetylglucosamine pyrophosphorylase / glucosamine-1-phosphate N-acetyltransferase: glmU.
Sedoheptulose 7-phosphate <=> D-glycero-beta-D-manno-Heptose 7-phosphate (R05645, EC 5.3.1.28). Catalysed by D-sedoheptulose 7-phosphate isomerase: lpcA (ACTSKR_03650).
L-Tyrosine <=> 3-(4-Hydroxyphenyl)pyruvate. L-Tyrosine + 2-Oxoglutarate <=> 3-(4-Hydroxyphenyl)pyruvate + L-Glutamate (R00734, EC 2.6.1.9). Catalysed by histidinol-phosphate aminotransferase: hisC.
Iminoaspartate <=> Quinolinate. Quinolinate + 2 H2O + Orthophosphate <=> Iminoaspartate + Glycerone phosphate (R04292, EC 2.5.1.72). Catalysed by quinolinate synthase: nadA (ACTSKR_13095).
Nitrate <=> Nitrite. Nitrite + Acceptor + H2O <=> Nitrate + Reduced acceptor (R00798, EC 1.7.99.-). Catalysed by nitrate reductase (cytochrome): napA (ACTSKR_13500).
Nitrate <=> Nitrite. 2 Ferrocytochrome + Nitrate <=> 2 Ferricytochrome + Nitrite + H2O (R03071, EC 1.9.6.1). Catalysed by nitrate reductase (cytochrome): napA.
L-Arginine <=> N2-Succinyl-L-arginine. Succinyl-CoA + L-Arginine <=> CoA + N2-Succinyl-L-arginine (R00832, EC 2.3.1.109). Catalysed by arginine N-succinyltransferase: astA (ACTSKR_05235).
L-Serine <=> Pyruvate. L-Serine <=> Pyruvate + Ammonia (R00220, EC 4.3.1.19). Catalysed by threonine dehydratase: ilvA.
dTDP-glucose <=> dTDP-4-oxo-6-deoxy-D-glucose. dTDP-glucose <=> dTDP-4-oxo-6-deoxy-D-glucose + H2O (R06513, EC 4.2.1.46). Catalysed by dTDP-glucose 4,6-dehydratase: rfbB (ACTSKR_02645).
L-Glutamate + L-Cysteine <=> gamma-L-Glutamyl-L-cysteine. ATP + L-Glutamate + L-Cysteine <=> ADP + Orthophosphate + gamma-L-Glutamyl-L-cysteine (R00894, EC 6.3.2.2). Catalysed by glutamate---cysteine ligase: gshA (ACTSKR_15810).
ADP <=> ATP. ATP + NDP <=> ADP + Nucleoside triphosphate (R00331, EC 2.7.4.6). Catalysed by nucleoside-diphosphate kinase: ndk.
Sulfate <=> Adenylyl sulfate. ATP + Sulfate <=> Diphosphate + Adenylyl sulfate (R00529, EC 2.7.7.4). Catalysed by sulfate adenylyltransferase subunit 2: cysD (ACTSKR_01720).
(R)-2-Methylmalate <=> 2-Methylmaleate. (R)-2-Methylmalate <=> 2-Methylmaleate + H2O (R03896, EC 4.2.1.35). Catalysed by 3-isopropylmalate/(R)-2-methylmalate dehydratase large subunit: leuC (ACTSKR_08835).
2-Methylmaleate <=> D-erythro-3-Methylmalate. 2-Methylmaleate + H2O <=> D-erythro-3-Methylmalate (R03898, EC 4.2.1.35). Catalysed by 3-isopropylmalate/(R)-2-methylmalate dehydratase large subunit: leuC.
D-erythro-3-Methylmalate <=> 2-Oxobutanoate. 2-Oxobutanoate + CO2 + NADH + H+ <=> D-erythro-3-Methylmalate + NAD+ (R00994, EC 1.1.1.85). Catalysed by 3-isopropylmalate dehydrogenase: leuB (ACTSKR_08855).
UDP-alpha-D-galactose <=> UDP-glucose. UDP-glucose <=> UDP-alpha-D-galactose (R00291, EC 5.1.3.2). Catalysed by UDP-glucose 4-epimerase: galE (ACTSKR_16340).
Sedoheptulose 7-phosphate <=> D-glycero-alpha-D-manno-Heptose 7-phosphate (R09769, EC 5.3.1.28). Catalysed by D-sedoheptulose 7-phosphate isomerase: lpcA.
Phenylpyruvate <=> L-Phenylalanine. L-Phenylalanine + 2-Oxoglutarate <=> Phenylpyruvate + L-Glutamate (R00694, EC 2.6.1.9). Catalysed by histidinol-phosphate aminotransferase: hisC.
Isocitrate <=> Citrate. Citrate <=> Isocitrate (R01324, EC 4.2.1.3). Catalysed by aconitate hydratase 2 / 2-methylisocitrate dehydratase: acnB.
alpha-Isopropylmalate <=> 2-Isopropylmaleate + H2O (R03968, EC 4.2.1.33). Catalysed by 3-isopropylmalate/(R)-2-methylmalate dehydratase large subunit: leuC.
(2R,3S)-3-Isopropylmalate <=> 2-Isopropylmaleate + H2O (R04001, EC 4.2.1.33). Catalysed by 3-isopropylmalate/(R)-2-methylmalate dehydratase large subunit: leuC.
(2R,3S)-3-Isopropylmalate <=> (2S)-2-Isopropyl-3-oxosuccinate. (2R,3S)-3-Isopropylmalate + NAD+ <=> (2S)-2-Isopropyl-3-oxosuccinate + NADH + H+ (R04426, EC 1.1.1.85). Catalysed by 3-isopropylmalate dehydrogenase: leuB.
Ubiquinone + NADH + H+ => Ubiquinol + NAD+. Ubiquinone + NADH + H+ + 4 H+ <=> Ubiquinol + NAD+ + 4 H+ (R11945, EC 7.1.1.2). Catalysed by NADH-quinone oxidoreductase subunit F: nuoF (ACTSKR_14240); NADH-quinone oxidoreductase subunit H: nuoH (ACTSKR_14230); NADH-quinone oxidoreductase subunit I: nuoI (ACTSKR_14225); NADH-quinone oxidoreductase subunit K: nuoK (ACTSKR_14215).
2-Oxoadipate <=> Glutaryl-CoA. 2-Oxoadipate + CoA + NAD+ <=> Glutaryl-CoA + CO2 + NADH + H+ (R01933, EC 1.2.1.-). Catalysed by dihydrolipoyl dehydrogenase: lpdA.
Malonyl-[acyl-carrier protein] + Hexadecanoyl-[acp] <=> 3-Oxostearoyl-[acp]. Hexadecanoyl-[acp] + Malonyl-[acyl-carrier protein] <=> 3-Oxostearoyl-[acp] + Acyl-carrier protein + CO2 (R07762, EC 2.3.1.179). Catalysed by 3-oxoacyl-[acyl-carrier-protein] synthase II: fabF.
Propanoyl-CoA <=> 2-Methylacetoacetyl-CoA. Propanoyl-CoA + Acetyl-CoA <=> CoA + 2-Methylacetoacetyl-CoA (R00927, EC 2.3.1.16). Catalysed by acetyl-CoA acyltransferase: ACTSKR_09995.
L-Glutamate <=> L-Glutamine. L-Glutamine + H2O <=> L-Glutamate + Ammonia (R00256, EC 6.3.5.5). Catalysed by carbamoyl-phosphate synthase large subunit: carB.
Acetate <=> Acetyl adenylate. ATP + Acetate <=> Diphosphate + Acetyl adenylate (R00316, EC 6.2.1.1). Catalysed by acetyl-CoA synthetase: acs.
Acetyl adenylate <=> Acetyl-CoA. Acetyl adenylate + CoA <=> AMP + Acetyl-CoA (R00236, EC 6.2.1.1). Catalysed by acetyl-CoA synthetase: acs.
Pyruvate <=> Acetyl-CoA. Pyruvate + CoA + NAD+ <=> Acetyl-CoA + CO2 + NADH + H+ (R00209, EC 1.2.1.104). Catalysed by dihydrolipoyl dehydrogenase: lpdA.
Phosphoenolpyruvate <=> Pyruvate. Nucleoside triphosphate + Pyruvate <=> NDP + Phosphoenolpyruvate (R02320, EC 2.7.1.40). Catalysed by pyruvate kinase: pyk.
2-Oxoglutarate <=> Succinyl-CoA. 2-Oxoglutarate + CoA + NAD+ <=> Succinyl-CoA + CO2 + NADH + H+ (R08549, EC 1.2.1.105). Catalysed by dihydrolipoyl dehydrogenase: lpdA.
Itaconate <=> Itaconyl-CoA. ATP + Itaconate + CoA <=> ADP + Orthophosphate + Itaconyl-CoA (R02404, EC 6.2.1.5). Catalysed by succinyl-CoA synthetase alpha subunit: sucD; succinyl-CoA synthetase beta subunit: sucC.
GDP <=> GTP. GTP + Pyruvate <=> GDP + Phosphoenolpyruvate (R00430, EC 2.7.1.40). Catalysed by pyruvate kinase: pyk.
Tetrahydrofolate <=> 10-Formyltetrahydrofolate. 10-Formyltetrahydrofolate + H2O <=> Formate + Tetrahydrofolate (R00944, EC 3.5.1.10). Catalysed by formyltetrahydrofolate deformylase: purU (ACTSKR_08340).
dATP <=> dADP. dATP + Pyruvate <=> dADP + Phosphoenolpyruvate (R01138, EC 2.7.1.40). Catalysed by pyruvate kinase: pyk.
alpha-D-Glucose 6-phosphate <=> alpha-D-Glucose. Protein N(pi)-phospho-L-histidine + D-Glucose <=> Protein histidine + alpha-D-Glucose 6-phosphate (R02738, EC 2.7.1.199). Catalysed by glucose PTS system EIICB or EIICBA component: ptsG (ACTSKR_01165).
dCTP <=> dUTP. dCTP + H2O <=> dUTP + Ammonia (R02325, EC 3.5.4.13). Catalysed by dCTP deaminase: dcd (ACTSKR_09685).
dUDP <=> dUMP. ATP + dUMP <=> ADP + dUDP (R02098, EC 2.7.4.9). Catalysed by dTMP kinase: tmk.
UMP <=> Uracil. UMP + Diphosphate <=> Uracil + 5-Phospho-alpha-D-ribose 1-diphosphate (R00966, EC 2.4.2.9). Catalysed by uracil phosphoribosyltransferase: upp (ACTSKR_14100).
dGDP <=> dGTP. dGTP + Pyruvate <=> dGDP + Phosphoenolpyruvate (R01858, EC 2.7.1.40). Catalysed by pyruvate kinase: pyk.
3-Oxopimeloyl-CoA <=> Glutaryl-CoA. 3-Oxopimeloyl-CoA + CoA <=> Glutaryl-CoA + Acetyl-CoA (R05586, EC 2.3.1.16). Catalysed by acetyl-CoA acyltransferase: ACTSKR_09995.
Propanoate <=> Propanoyl-CoA. ATP + Propanoate + CoA <=> AMP + Diphosphate + Propanoyl-CoA (R00925, EC 6.2.1.1). Catalysed by acetyl-CoA synthetase: acs.
3,4-Dihydroxymandelaldehyde <=> 3,4-Dihydroxyphenylethyleneglycol. 3,4-Dihydroxyphenylethyleneglycol + NAD+ <=> 3,4-Dihydroxymandelaldehyde + NADH + H+ (R04880, EC 1.1.1.1). Catalysed by acetaldehyde dehydrogenase / alcohol dehydrogenase: adhE.
ITP <=> IDP. ATP + IDP <=> ADP + ITP (R00722, EC 2.7.4.6). Catalysed by nucleoside-diphosphate kinase: ndk.
Ethanol <=> Acetaldehyde. Ethanol + NAD+ <=> Acetaldehyde + NADH + H+ (R00754, EC 1.1.1.1). Catalysed by acetaldehyde dehydrogenase / alcohol dehydrogenase: adhE.
Butanal <=> Butanoyl-CoA. Butanal + CoA + NAD+ <=> Butanoyl-CoA + NADH + H+ (R01172, EC 1.2.1.10). Catalysed by acetaldehyde dehydrogenase / alcohol dehydrogenase: adhE.
Carbamate <=> Carbamoyl phosphate. ATP + Carbamate <=> ADP + Carbamoyl phosphate (R01395, EC 6.3.5.5). Catalysed by carbamoyl-phosphate synthase large subunit: carB.
trans-3-Chloroallyl aldehyde <=> trans-3-Chloro-2-propene-1-ol. trans-3-Chloro-2-propene-1-ol + NAD+ <=> trans-3-Chloroallyl aldehyde + NADH + H+ (R05233, EC 1.1.1.1). Catalysed by acetaldehyde dehydrogenase / alcohol dehydrogenase: adhE.
cis-3-Chloroallyl aldehyde <=> cis-3-Chloro-2-propene-1-ol. cis-3-Chloro-2-propene-1-ol + NAD+ <=> cis-3-Chloroallyl aldehyde + NADH + H+ (R05234, EC 1.1.1.1). Catalysed by acetaldehyde dehydrogenase / alcohol dehydrogenase: adhE.
(S)-2-Aminobutanoate <=> gamma-L-Glutamyl-L-2-aminobutyrate. ATP + L-Glutamate + (S)-2-Aminobutanoate <=> ADP + Orthophosphate + gamma-L-Glutamyl-L-2-aminobutyrate (R10993, EC 6.3.2.2). Catalysed by glutamate---cysteine ligase: gshA.
Acyl-[acyl-carrier protein] + Malonyl-[acyl-carrier protein] <=> 3-Oxoacyl-[acyl-carrier protein] + CO2 + Acyl-carrier protein (R02768, EC 2.3.1.179). Catalysed by 3-oxoacyl-[acyl-carrier-protein] synthase II: fabF.

## Other genes on the map
atpA (ACTSKR_00875): F-type H+/Na+-transporting ATPase subunit alpha [K02111; EC 7.1.2.2, 7.2.2.1]
atpD (ACTSKR_00865): F-type H+/Na+-transporting ATPase subunit beta [K02112; EC 7.1.2.2, 7.2.2.1]

Name of this pathway: Metabolic pathways - Chitinirhabdus sediminis
KEGG pathway cses01100
Class: Pathway map

## Modules complete in this genome
De novo purine biosynthesis, PRPP + glutamine => IMP (M00048)
NADH:quinone oxidoreductase, prokaryotes (M00144)
Isoleucine biosynthesis, threonine => 2-oxobutanoate => isoleucine (M00570)
Pimeloyl-ACP biosynthesis, BioC-BioH pathway, malonyl-ACP => pimeloyl-ACP (M00572)
F-type ATPase, prokaryotes and chloroplasts (M00157)
PreQ1 biosynthesis, GTP => 7-Aminomethyl-7-deazaguanine (M00988)
